AGORA2 Acinetobacter baumannii AB 2008 15 70: Pentose and glucuronate interconversions
Organism: Acinetobacter baumannii AB 2008 15 70
4 reactions and 6 genes.

1. 2,5-dioxopentanoate:NADP+ 5-oxidoreductase, EC 1.2.1.3, 1.2.1.26
   2,5-Dioxopentanoate + H2O + NADP+ <-> 2-Oxoglutarate + 2 H+ + NADPH  (cytosol)
   Genes: B755_RS0103850 or B755_RS0106030 or B755_RS0100055

2. arabinose-5-phosphate isomerase, EC 5.3.1.13
   D-ribulose 5-phosphate(2-) <-> D-Arabinose 5-phosphate  (cytosol)
   Genes: B755_RS0120205

3. L-ribulose-5-phosphate 3-epimerase, EC 5.1.3.22, 5.-.-.-
   L-Ribulose 5-phosphate <-> L-Xylulose 5-phosphate  (cytosol)
   Genes: 1221259.3.2950_38.peg

4. D-Xylonate hydro-lyase, EC 4.2.1.82
   D-Xylonate -> 2-Dehydro-3-deoxy-D-xylonate + H2O  (cytosol)
   Genes: B755_RS0108170